Cell Envelope Biosynthesis in an organism or community that the file does not name
Subsystem of A3R04 (sirno/niche_expansion_data), a genome-scale metabolic model of an organism or community that the file does not name. It holds 105 reactions and 43 genes.
The model file names no subsystems; reactions are grouped by the subsystem or pathway that their identifiers have in BiGG, VMH, KEGG or MetaCyc, so a group may be only a fragment of its pathway.

1. 3-oxoacyl-[acyl-carrier-protein] reductase (n-C4:0) (3OAR40), EC 1.1.1.100
   Acetoacetyl-ACP + H+ + NADPH ⇌ (3R)-3-Hydroxyacyl-[acyl-carrier protein] + NADP+  (cytosol)
   Genes: SEED_fig_6666666_289163_peg_1040 or SEED_fig_6666666_289163_peg_3563 or SEED_fig_6666666_289163_peg_760

2. 3-hydroxyacyl-[acyl-carrier-protein] dehydratase (n-C4:0) (3HAD40), EC 4.2.1.58
   (3R)-3-Hydroxyacyl-[acyl-carrier protein] → But-2-enoyl-[acyl-carrier protein] + H2O  (cytosol)
   Genes: SEED_fig_6666666_289163_peg_120 or SEED_fig_6666666_289163_peg_940

3. Enoyl-[acyl-carrier-protein] reductase (NADH) (n-C4:0) (EAR40x), EC 2.3.1.-
   But-2-enoyl-[acyl-carrier protein] + H+ + NADH → Butyryl-ACP (n-C4:0ACP) + NAD+  (cytosol)

4. 3-oxoacyl-[acyl-carrier-protein] synthase (n-C6:0) (3OAS60), EC 2.3.1.86
   Butyryl-ACP (n-C4:0ACP) + H+ + Malonyl-[acyl-carrier protein] → 3-Oxohexanoyl-[acyl-carrier protein] + Acyl carrier protein + CO2  (cytosol)
   Genes: SEED_fig_6666666_289163_peg_1388 or SEED_fig_6666666_289163_peg_1978 or SEED_fig_6666666_289163_peg_1986 or SEED_fig_6666666_289163_peg_2735 or SEED_fig_6666666_289163_peg_762

5. 3-oxoacyl-[acyl-carrier-protein] reductase (n-C6:0) (3OAR60), EC 2.3.1.86
   3-Oxohexanoyl-[acyl-carrier protein] + H+ + NADPH ⇌ (R)-3-Hydroxyhexanoyl-[acyl-carrier protein] + NADP+  (cytosol)
   Genes: SEED_fig_6666666_289163_peg_1040 or SEED_fig_6666666_289163_peg_3563 or SEED_fig_6666666_289163_peg_760

6. 3-hydroxyacyl-[acyl-carrier-protein] dehydratase (n-C6:0) (3HAD60), EC 4.2.1.59
   (R)-3-Hydroxyhexanoyl-[acyl-carrier protein] → H2O + Trans-Hex-2-enoyl-[acyl-carrier protein]  (cytosol)
   Genes: SEED_fig_6666666_289163_peg_120 or SEED_fig_6666666_289163_peg_940

7. Enoyl-[acyl-carrier-protein] reductase (NADH) (n-C6:0) (EAR60x), EC 2.3.1.-
   H+ + NADH + Trans-Hex-2-enoyl-[acyl-carrier protein] → Hexanoyl-ACP (n-C6:0ACP) + NAD+  (cytosol)

8. 3-oxoacyl-[acyl-carrier-protein] synthase (n-C8:0) (3OAS80), EC 2.3.1.86
   H+ + Hexanoyl-ACP (n-C6:0ACP) + Malonyl-[acyl-carrier protein] → 3-Oxooctanoyl-[acyl-carrier protein] + Acyl carrier protein + CO2  (cytosol)
   Genes: SEED_fig_6666666_289163_peg_1388 or SEED_fig_6666666_289163_peg_1978 or SEED_fig_6666666_289163_peg_1986 or SEED_fig_6666666_289163_peg_2735 or SEED_fig_6666666_289163_peg_762

9. 3-oxoacyl-[acyl-carrier-protein] reductase (n-C8:0) (3OAR80), EC 2.3.1.86
   3-Oxooctanoyl-[acyl-carrier protein] + H+ + NADPH ⇌ (R)-3-Hydroxyoctanoyl-[acyl-carrier protein] + NADP+  (cytosol)
   Genes: SEED_fig_6666666_289163_peg_1040 or SEED_fig_6666666_289163_peg_3563 or SEED_fig_6666666_289163_peg_760

10. 3-hydroxyacyl-[acyl-carrier-protein] dehydratase (n-C8:0) (3HAD80), EC 4.2.1.59
   (R)-3-Hydroxyoctanoyl-[acyl-carrier protein] → H2O + Trans-Oct-2-enoyl-[acyl-carrier protein]  (cytosol)
   Genes: SEED_fig_6666666_289163_peg_120 or SEED_fig_6666666_289163_peg_940

11. Enoyl-[acyl-carrier-protein] reductase (NADH) (n-C8:0) (EAR80x), EC 2.3.1.-
   H+ + NADH + Trans-Oct-2-enoyl-[acyl-carrier protein] → NAD+ + Octanoyl-ACP (n-C8:0ACP)  (cytosol)

12. 3-oxoacyl-[acyl-carrier-protein] synthase (n-C10:0) (3OAS100), EC 2.3.1.86
   H+ + Malonyl-[acyl-carrier protein] + Octanoyl-ACP (n-C8:0ACP) → 3-Oxodecanoyl-[acyl-carrier protein] + Acyl carrier protein + CO2  (cytosol)
   Genes: SEED_fig_6666666_289163_peg_1388 or SEED_fig_6666666_289163_peg_1978 or SEED_fig_6666666_289163_peg_1986 or SEED_fig_6666666_289163_peg_2735 or SEED_fig_6666666_289163_peg_762

13. 3-oxoacyl-[acyl-carrier-protein] reductase (n-C10:0) (3OAR100), EC 2.3.1.86
   3-Oxodecanoyl-[acyl-carrier protein] + H+ + NADPH ⇌ (R)-3-Hydroxydecanoyl-[acyl-carrier protein] + NADP+  (cytosol)
   Genes: SEED_fig_6666666_289163_peg_1040 or SEED_fig_6666666_289163_peg_3563 or SEED_fig_6666666_289163_peg_760

14. 3-hydroxyacyl-[acyl-carrier-protein] dehydratase (n-C10:0) (3HAD100), EC 4.2.1.59
   (R)-3-Hydroxydecanoyl-[acyl-carrier protein] → H2O + Trans-Dec-2-enoyl-[acyl-carrier protein]  (cytosol)
   Genes: SEED_fig_6666666_289163_peg_120 or SEED_fig_6666666_289163_peg_940

15. Trans-2-decenoyl-ACP isomerase (T2DECAI)
   Trans-Dec-2-enoyl-[acyl-carrier protein] ⇌ Cis-dec-3-enoyl-[acyl-carrier protein] (n-C10:1)  (cytosol)
   Genes: SEED_fig_6666666_289163_peg_940

16. 3-oxoacyl-[acyl-carrier-protein] synthase (n-C12:1) (3OAS121), EC 2.3.1.41
   Cis-dec-3-enoyl-[acyl-carrier protein] (n-C10:1) + H+ + Malonyl-[acyl-carrier protein] → 3-oxo-cis-dodec-5-enoyl-[acyl-carrier protein] + Acyl carrier protein + CO2  (cytosol)
   Genes: SEED_fig_6666666_289163_peg_1388 or SEED_fig_6666666_289163_peg_1978 or SEED_fig_6666666_289163_peg_1986 or SEED_fig_6666666_289163_peg_2735

17. 3-oxoacyl-[acyl-carrier-protein] reductase (n-C12:1) (3OAR121), EC 1.1.1.100
   3-oxo-cis-dodec-5-enoyl-[acyl-carrier protein] + H+ + NADPH → (R)-3-hydroxy-cis-dodec-5-enoyl-[acyl-carrier protein] + NADP+  (cytosol)
   Genes: SEED_fig_6666666_289163_peg_1040 or SEED_fig_6666666_289163_peg_3563 or SEED_fig_6666666_289163_peg_760

18. 3-hydroxyacyl-[acyl-carrier-protein] dehydratase (n-C12:1) (3HAD121), EC 4.2.1.61
   (R)-3-hydroxy-cis-dodec-5-enoyl-[acyl-carrier protein] → H2O + Trans-3-cis-5-dodecenoyl-[acyl-carrier protein]  (cytosol)
   Genes: SEED_fig_6666666_289163_peg_120 or SEED_fig_6666666_289163_peg_940

19. Enoyl-[acyl-carrier-protein] reductase (NADH) (n-C12:1) (EAR121x), EC 1.3.1.9
   H+ + NADH + Trans-3-cis-5-dodecenoyl-[acyl-carrier protein] → Cis-dodec-5-enoyl-[acyl-carrier protein] (n-C12:1) + NAD+  (cytosol)

20. 3-oxoacyl-[acyl-carrier-protein] synthase (n-C14:1) (3OAS141), EC 2.3.1.41
   Cis-dodec-5-enoyl-[acyl-carrier protein] (n-C12:1) + H+ + Malonyl-[acyl-carrier protein] → 3-oxo-cis-myristol-7-eoyl-[acyl-carrier protein] + Acyl carrier protein + CO2  (cytosol)
   Genes: SEED_fig_6666666_289163_peg_1388 or SEED_fig_6666666_289163_peg_1978 or SEED_fig_6666666_289163_peg_1986 or SEED_fig_6666666_289163_peg_2735

21. 3-oxoacyl-[acyl-carrier-protein] reductase (n-C14:1) (3OAR141), EC 1.1.1.100
   3-oxo-cis-myristol-7-eoyl-[acyl-carrier protein] + H+ + NADPH → (R)-3-hydroxy-cis-myristol-7-eoyl-[acyl-carrier protein] + NADP+  (cytosol)
   Genes: SEED_fig_6666666_289163_peg_1040 or SEED_fig_6666666_289163_peg_3563 or SEED_fig_6666666_289163_peg_760

22. 3-hydroxyacyl-[acyl-carrier-protein] dehydratase (n-C14:1) (3HAD141), EC 4.2.1.61
   (R)-3-hydroxy-cis-myristol-7-eoyl-[acyl-carrier protein] → H2O + Trans-3-cis-7-myristoleoyl-[acyl-carrier protein]  (cytosol)
   Genes: SEED_fig_6666666_289163_peg_120 or SEED_fig_6666666_289163_peg_940

23. Enoyl-[acyl-carrier-protein] reductase (NADH) (n-C14:1) (EAR141x), EC 1.3.1.9
   H+ + NADH + Trans-3-cis-7-myristoleoyl-[acyl-carrier protein] → NAD+ + Cis-tetradec-7-enoyl-[acyl-carrier protein] (n-C14:1)  (cytosol)

24. 3-oxoacyl-[acyl-carrier-protein] synthase (n-C16:1) (3OAS161), EC 2.3.1.41
   H+ + Malonyl-[acyl-carrier protein] + Cis-tetradec-7-enoyl-[acyl-carrier protein] (n-C14:1) → 3-oxo-cis-palm-9-eoyl-[acyl-carrier protein] + Acyl carrier protein + CO2  (cytosol)
   Genes: SEED_fig_6666666_289163_peg_1388 or SEED_fig_6666666_289163_peg_1978 or SEED_fig_6666666_289163_peg_1986 or SEED_fig_6666666_289163_peg_2735

25. 3-oxoacyl-[acyl-carrier-protein] reductase (n-C16:1) (3OAR161), EC 1.1.1.100
   3-oxo-cis-palm-9-eoyl-[acyl-carrier protein] + H+ + NADPH → (R)-3-hydroxy-cis-palm-9-eoyl-[acyl-carrier protein] + NADP+  (cytosol)
   Genes: SEED_fig_6666666_289163_peg_1040 or SEED_fig_6666666_289163_peg_3563 or SEED_fig_6666666_289163_peg_760

26. 3-hydroxyacyl-[acyl-carrier-protein] dehydratase (n-C16:1) (3HAD161), EC 4.2.1.61
   (R)-3-hydroxy-cis-palm-9-eoyl-[acyl-carrier protein] → H2O + Trans-3-cis-9-palmitoleoyl-[acyl-carrier protein]  (cytosol)
   Genes: SEED_fig_6666666_289163_peg_120 or SEED_fig_6666666_289163_peg_940

27. Enoyl-[acyl-carrier-protein] reductase (NADH) (n-C16:1) (EAR161x), EC 1.3.1.9
   H+ + NADH + Trans-3-cis-9-palmitoleoyl-[acyl-carrier protein] → Cis-hexadec-9-enoyl-[acyl-carrier protein] (n-C16:1) + NAD+  (cytosol)

28. 3-oxoacyl-[acyl-carrier-protein] synthase (n-C18:1) (3OAS181), EC 2.3.1.179
   H+ + Cis-hexadec-9-enoyl-[acyl-carrier protein] (n-C16:1) + Malonyl-[acyl-carrier protein] → 3-oxo-cis-vacc-11-enoyl-[acyl-carrier protein] + Acyl carrier protein + CO2  (cytosol)
   Genes: SEED_fig_6666666_289163_peg_1388 or SEED_fig_6666666_289163_peg_1978 or SEED_fig_6666666_289163_peg_1986 or SEED_fig_6666666_289163_peg_2735 or SEED_fig_6666666_289163_peg_762

29. 3-oxoacyl-[acyl-carrier-protein] reductase (n-C18:1) (3OAR181), EC 1.1.1.100
   3-oxo-cis-vacc-11-enoyl-[acyl-carrier protein] + H+ + NADPH → (R)-3-hydroxy-cis-vacc-11-enoyl-[acyl-carrier protein] + NADP+  (cytosol)
   Genes: SEED_fig_6666666_289163_peg_1040 or SEED_fig_6666666_289163_peg_3563 or SEED_fig_6666666_289163_peg_760

30. 3-hydroxyacyl-[acyl-carrier-protein] dehydratase (n-C18:1) (3HAD181), EC 4.2.1.61
   (R)-3-hydroxy-cis-vacc-11-enoyl-[acyl-carrier protein] → H2O + Trans-3-cis-11-vacceoyl-[acyl-carrier protein]  (cytosol)
   Genes: SEED_fig_6666666_289163_peg_120 or SEED_fig_6666666_289163_peg_940

31. Enoyl-[acyl-carrier-protein] reductase (NADH) (n-C18:1) (EAR181x), EC 1.3.1.9
   H+ + NADH + Trans-3-cis-11-vacceoyl-[acyl-carrier protein] → NAD+ + Cis-octadec-11-enoyl-[acyl-carrier protein] (n-C18:1)  (cytosol)

32. Acyl-[acyl-carrier-protein] synthetase (n-C14:0) (AACPS1), EC 6.2.1.20
   Acyl carrier protein + ATP + Tetradecanoate (n-C14:0) → AMP + Myristoyl-ACP (n-C14:0ACP) + Diphosphate  (cytosol)
   Genes: SEED_fig_6666666_289163_peg_3105 or SEED_fig_6666666_289163_peg_761

33. 3-oxoacyl-[acyl-carrier-protein] synthase (n-C16:0) (3OAS160), EC 2.3.1.86
   H+ + Malonyl-[acyl-carrier protein] + Myristoyl-ACP (n-C14:0ACP) → 3-Oxohexadecanoyl-[acyl-carrier protein] + Acyl carrier protein + CO2  (cytosol)
   Genes: SEED_fig_6666666_289163_peg_1388 or SEED_fig_6666666_289163_peg_1978 or SEED_fig_6666666_289163_peg_1986 or SEED_fig_6666666_289163_peg_2735 or SEED_fig_6666666_289163_peg_762

34. 3-oxoacyl-[acyl-carrier-protein] reductase (n-C16:0) (3OAR160), EC 2.3.1.86
   3-Oxohexadecanoyl-[acyl-carrier protein] + H+ + NADPH ⇌ R-3-hydroxypalmitoyl-[acyl-carrier protein] + NADP+  (cytosol)
   Genes: SEED_fig_6666666_289163_peg_1040 or SEED_fig_6666666_289163_peg_3563 or SEED_fig_6666666_289163_peg_760

35. 3-hydroxyacyl-[acyl-carrier-protein] dehydratase (n-C16:0) (3HAD160), EC 4.2.1.59
   R-3-hydroxypalmitoyl-[acyl-carrier protein] → H2O + Trans-Hexadec-2-enoyl-[acyl-carrier protein]  (cytosol)
   Genes: SEED_fig_6666666_289163_peg_120 or SEED_fig_6666666_289163_peg_940

36. Enoyl-[acyl-carrier-protein] reductase (NADH) (n-C16:0) (EAR160x), EC 1.3.1.9
   H+ + NADH + Trans-Hexadec-2-enoyl-[acyl-carrier protein] → NAD+ + Palmitoyl-ACP (n-C16:0ACP)  (cytosol)

37. 3-oxoacyl-[acyl-carrier-protein] synthase (n-C18:0) (3OAS180), EC 2.3.1.41
   H+ + Malonyl-[acyl-carrier protein] + Palmitoyl-ACP (n-C16:0ACP) → 3-Oxooctadecanoyl-[acyl-carrier protein] + Acyl carrier protein + CO2  (cytosol)
   Genes: SEED_fig_6666666_289163_peg_1388 or SEED_fig_6666666_289163_peg_1978 or SEED_fig_6666666_289163_peg_1986 or SEED_fig_6666666_289163_peg_2735 or SEED_fig_6666666_289163_peg_762

38. 3-oxoacyl-[acyl-carrier-protein] reductase (n-C18:0) (3OAR180), EC 1.1.1.100
   3-Oxooctadecanoyl-[acyl-carrier protein] + H+ + NADPH ⇌ (R)-3-Hydroxyoctadecanoyl-[acyl-carrier protein] + NADP+  (cytosol)
   Genes: SEED_fig_6666666_289163_peg_1040 or SEED_fig_6666666_289163_peg_3563 or SEED_fig_6666666_289163_peg_760

39. 3-hydroxyacyl-[acyl-carrier-protein] dehydratase (n-C18:0) (3HAD180), EC 4.2.1.61
   (R)-3-Hydroxyoctadecanoyl-[acyl-carrier protein] → H2O + Trans-octadec-2-enoyl-[acyl-carrier protein]  (cytosol)
   Genes: SEED_fig_6666666_289163_peg_120 or SEED_fig_6666666_289163_peg_940

40. Enoyl-[acyl-carrier-protein] reductase (NADH) (n-C18:0) (EAR180x), EC 1.3.1.9
   H+ + NADH + Trans-octadec-2-enoyl-[acyl-carrier protein] → NAD+ + Octadecanoyl-ACP (n-C18:0ACP)  (cytosol)

41. Acyl-[acyl-carrier-protein] synthetase  (n-C14:1) (AACPS2), EC 6.2.1.20
   Acyl carrier protein + ATP + Tetradecenoate (n-C14:1) → AMP + Diphosphate + Cis-tetradec-7-enoyl-[acyl-carrier protein] (n-C14:1)  (cytosol)
   Genes: SEED_fig_6666666_289163_peg_3105 or SEED_fig_6666666_289163_peg_761

42. Acyl-[acyl-carrier-protein] synthetase  (n-C16:0) (AACPS3), EC 6.2.1.20
   Acyl carrier protein + ATP + Hexadecanoate (n-C16:0) → AMP + Palmitoyl-ACP (n-C16:0ACP) + Diphosphate  (cytosol)
   Genes: SEED_fig_6666666_289163_peg_3105 or SEED_fig_6666666_289163_peg_761

43. Acyl-[acyl-carrier-protein] synthetase  (n-C16:1) (AACPS4)
   Acyl carrier protein + ATP + Hexadecenoate (n-C16:1) → AMP + Cis-hexadec-9-enoyl-[acyl-carrier protein] (n-C16:1) + Diphosphate  (cytosol)
   Genes: SEED_fig_6666666_289163_peg_3105 or SEED_fig_6666666_289163_peg_761

44. Acyl-[acyl-carrier-protein] synthetase  (n-C18:1) (AACPS5)
   Acyl carrier protein + ATP + Octadecenoate (n-C18:1) → AMP + Cis-octadec-11-enoyl-[acyl-carrier protein] (n-C18:1) + Diphosphate  (cytosol)
   Genes: SEED_fig_6666666_289163_peg_3105 or SEED_fig_6666666_289163_peg_761

45. Acyl-[acyl-carrier-protein] synthetase  (n-C18:0) (AACPS6), EC 6.2.1.20
   Acyl carrier protein + ATP + Octadecanoate (n-C18:0) → AMP + Octadecanoyl-ACP (n-C18:0ACP) + Diphosphate  (cytosol)
   Genes: SEED_fig_6666666_289163_peg_3105 or SEED_fig_6666666_289163_peg_761

46. Acyl-[acyl-carrier-protein] synthetase  (n-C12:0) (AACPS7), EC 6.2.1.
   Acyl carrier protein + ATP + Dodecanoate (n-C12:0) → AMP + Dodecanoyl-ACP (n-C12:0ACP) + Diphosphate  (cytosol)
   Genes: SEED_fig_6666666_289163_peg_3105 or SEED_fig_6666666_289163_peg_761

47. 3-oxoacyl-[acyl-carrier-protein] synthase (n-C14:0) (3OAS140), EC 2.3.1.86
   Dodecanoyl-ACP (n-C12:0ACP) + H+ + Malonyl-[acyl-carrier protein] → 3-Oxotetradecanoyl-[acyl-carrier protein] + Acyl carrier protein + CO2  (cytosol)
   Genes: SEED_fig_6666666_289163_peg_1388 or SEED_fig_6666666_289163_peg_1978 or SEED_fig_6666666_289163_peg_1986 or SEED_fig_6666666_289163_peg_2735 or SEED_fig_6666666_289163_peg_762

48. 3-oxoacyl-[acyl-carrier-protein] reductase (n-C14:0) (3OAR140), EC 2.3.1.86
   3-Oxotetradecanoyl-[acyl-carrier protein] + H+ + NADPH ⇌ (R)-3-Hydroxytetradecanoyl-[acyl-carrier protein] + NADP+  (cytosol)
   Genes: SEED_fig_6666666_289163_peg_1040 or SEED_fig_6666666_289163_peg_3563 or SEED_fig_6666666_289163_peg_760

49. 3-hydroxyacyl-[acyl-carrier-protein] dehydratase (n-C14:0) (3HAD140), EC 4.2.1.59
   (R)-3-Hydroxytetradecanoyl-[acyl-carrier protein] → H2O + Trans-Tetradec-2-enoyl-[acyl-carrier protein]  (cytosol)
   Genes: SEED_fig_6666666_289163_peg_120 or SEED_fig_6666666_289163_peg_940

50. Enoyl-[acyl-carrier-protein] reductase (NADH) (n-C14:0) (EAR140x), EC 2.3.1.-
   H+ + NADH + Trans-Tetradec-2-enoyl-[acyl-carrier protein] → Myristoyl-ACP (n-C14:0ACP) + NAD+  (cytosol)

51. Acyl-[acyl-carrier-protein] synthetase  (n-C10:0) (AACPS8), EC 6.2.1.20
   Acyl carrier protein + ATP + Decanoate (n-C10:0) → AMP + Decanoyl-ACP (n-C10:0ACP) + Diphosphate  (cytosol)
   Genes: SEED_fig_6666666_289163_peg_3105 or SEED_fig_6666666_289163_peg_761

52. 3-oxoacyl-[acyl-carrier-protein] synthase (n-C12:0) (3OAS120), EC 2.3.1.86
   Decanoyl-ACP (n-C10:0ACP) + H+ + Malonyl-[acyl-carrier protein] → 3-Oxododecanoyl-[acyl-carrier protein] + Acyl carrier protein + CO2  (cytosol)
   Genes: SEED_fig_6666666_289163_peg_1388 or SEED_fig_6666666_289163_peg_1978 or SEED_fig_6666666_289163_peg_1986 or SEED_fig_6666666_289163_peg_2735 or SEED_fig_6666666_289163_peg_762

53. 3-oxoacyl-[acyl-carrier-protein] reductase (n-C12:0) (3OAR120), EC 2.3.1.86
   3-Oxododecanoyl-[acyl-carrier protein] + H+ + NADPH ⇌ (R)-3-Hydroxydodecanoyl-[acyl-carrier protein] + NADP+  (cytosol)
   Genes: SEED_fig_6666666_289163_peg_1040 or SEED_fig_6666666_289163_peg_3563 or SEED_fig_6666666_289163_peg_760

54. 3-hydroxyacyl-[acyl-carrier-protein] dehydratase (n-C12:0) (3HAD120), EC 4.2.1.59
   (R)-3-Hydroxydodecanoyl-[acyl-carrier protein] → H2O + Trans-Dodec-2-enoyl-[acyl-carrier protein]  (cytosol)
   Genes: SEED_fig_6666666_289163_peg_120 or SEED_fig_6666666_289163_peg_940

55. Enoyl-[acyl-carrier-protein] reductase (NADH) (n-C12:0) (EAR120x), EC 2.3.1.-
   H+ + NADH + Trans-Dodec-2-enoyl-[acyl-carrier protein] → Dodecanoyl-ACP (n-C12:0ACP) + NAD+  (cytosol)

56. Acyl-[acyl-carrier-protein] synthetase  (n-C8:0) (AACPS9), EC 6.2.1.
   Acyl carrier protein + ATP + Octanoate (n-C8:0) → AMP + Octanoyl-ACP (n-C8:0ACP) + Diphosphate  (cytosol)
   Genes: SEED_fig_6666666_289163_peg_3105 or SEED_fig_6666666_289163_peg_761

57. D-alanine-D-alanine ligase (reversible) (ALAALAr), EC 6.3.2.4
   2 D-Alanine + ATP ⇌ ADP + D-Alanyl-D-alanine + H+ + Phosphate  (cytosol)
   Genes: SEED_fig_6666666_289163_peg_2761

58. UDP-N-acetylmuramoyl-L-alanyl-D-glutamyl-meso-2,6-diaminopimeloyl-D-alanyl-D-alanine synthetase (UGMDDS), EC 6.3.2.10
   D-Alanyl-D-alanine + ATP + UDP-N-acetylmuramoyl-L-alanyl-D-gamma-glutamyl-meso-2,6-diaminopimelate → ADP + H+ + Phosphate + UDP-N-acetylmuramoyl-L-alanyl-D-glutamyl-meso-2,6-diaminopimeloyl-D-alanyl-D-alanine  (cytosol)
   Genes: SEED_fig_6666666_289163_peg_2755

59. Phospho-N-acetylmuramoyl-pentapeptide-transferase (meso-2,6-diaminopimelate) (PAPPT3), EC 2.7.8.13
   Undecaprenyl phosphate + UDP-N-acetylmuramoyl-L-alanyl-D-glutamyl-meso-2,6-diaminopimeloyl-D-alanyl-D-alanine → Undecaprenyl-diphospho-N-acetylmuramoyl-L-alanyl-D-glutamyl-meso-2,6-diaminopimeloyl-D-alanyl-D-alanine + UMP  (cytosol)
   Genes: SEED_fig_6666666_289163_peg_2756

60. UDP-N-acetylglucosamine-N-acetylmuramyl-(pentapeptide)pyrophosphoryl-undecaprenol N-acetylglucosamine transferase (UAGPT3), EC 2.4.1.227
   UDP-N-acetyl-D-glucosamine + Undecaprenyl-diphospho-N-acetylmuramoyl-L-alanyl-D-glutamyl-meso-2,6-diaminopimeloyl-D-alanyl-D-alanine → H+ + Undecaprenyl-diphospho-N-acetylmuramoyl-(N-acetylglucosamine)-L-ala-D-glu-meso-2,6-diaminopimeloyl-D-ala-D-ala + UDP  (cytosol)
   Genes: SEED_fig_6666666_289163_peg_2759

61. Ethanolamine ammonia-lyase (ETHAAL), EC 4.3.1.7
   Ethanolamine → Acetaldehyde + Ammonium  (cytosol)

62. Fatty-acid-CoA ligase (decanoate transport via vectoral Co-A coupling) (FACOAL100t2pp)
   ATP [cytosol] + CoA [cytosol] + Decanoate (n-C10:0) [periplasm] + H+ [periplasm] → AMP [cytosol] + Decanoyl-CoA (n-C10:0CoA) [cytosol] + H+ [cytosol] + Diphosphate [cytosol]
   Genes: SEED_fig_6666666_289163_peg_12 or SEED_fig_6666666_289163_peg_1416

63. Fatty-acid-CoA thioesterase (decanoate) (FACOAE100), EC 3.1.2.2
   Decanoyl-CoA (n-C10:0CoA) + H2O → CoA + Decanoate (n-C10:0) + H+  (cytosol)
   Genes: SEED_fig_6666666_289163_peg_965

64. Fatty-acid-CoA ligase (dodecanoate transport via vectoral Co-A coupling) (FACOAL120t2pp)
   ATP [cytosol] + CoA [cytosol] + Dodecanoate (n-C12:0) [periplasm] + H+ [periplasm] → AMP [cytosol] + Dodecanoyl-CoA (n-C12:0CoA) [cytosol] + H+ [cytosol] + Diphosphate [cytosol]
   Genes: SEED_fig_6666666_289163_peg_12 or SEED_fig_6666666_289163_peg_1416

65. Fatty-acid-CoA thioesterase (dodecanoate) (FACOAE120), EC 3.1.2.2
   Dodecanoyl-CoA (n-C12:0CoA) + H2O → CoA + Dodecanoate (n-C12:0) + H+  (cytosol)
   Genes: SEED_fig_6666666_289163_peg_965

66. Fatty-acid-CoA ligase (tetradecanoate transport via vectoral Co-A coupling) (FACOAL140t2pp)
   ATP [cytosol] + CoA [cytosol] + H+ [periplasm] + Tetradecanoate (n-C14:0) [periplasm] → AMP [cytosol] + H+ [cytosol] + Diphosphate [cytosol] + Tetradecanoyl-CoA (n-C14:0CoA) [cytosol]
   Genes: SEED_fig_6666666_289163_peg_12 or SEED_fig_6666666_289163_peg_1416

67. Fatty-acid-CoA thioesterase (tetradecanoate) (FACOAE140), EC 3.1.2.2
   H2O + Tetradecanoyl-CoA (n-C14:0CoA) → CoA + H+ + Tetradecanoate (n-C14:0)  (cytosol)
   Genes: SEED_fig_6666666_289163_peg_965

68. Fatty-acid-CoA ligase (tetradecenoate transport via vectoral Co-A coupling) (FACOAL141t2pp)
   ATP [cytosol] + CoA [cytosol] + H+ [periplasm] + Tetradecenoate (n-C14:1) [periplasm] → AMP [cytosol] + H+ [cytosol] + Diphosphate [cytosol] + Tetradecenoyl-CoA (n-C14:1CoA) [cytosol]
   Genes: SEED_fig_6666666_289163_peg_12 or SEED_fig_6666666_289163_peg_1416

69. Fatty-acid-CoA thioesterase (tetradecenoate) (FACOAE141)
   H2O + Tetradecenoyl-CoA (n-C14:1CoA) → CoA + H+ + Tetradecenoate (n-C14:1)  (cytosol)
   Genes: SEED_fig_6666666_289163_peg_965

70. Fatty-acid-CoA ligase (hexadecanoate transport via vectoral Co-A coupling) (FACOAL160t2pp)
   ATP [cytosol] + CoA [cytosol] + H+ [periplasm] + Hexadecanoate (n-C16:0) [periplasm] → AMP [cytosol] + H+ [cytosol] + Palmitoyl-CoA (n-C16:0CoA) [cytosol] + Diphosphate [cytosol]
   Genes: SEED_fig_6666666_289163_peg_12 or SEED_fig_6666666_289163_peg_1416

71. Fatty-acid-CoA thioesterase (hexadecanoate) (FACOAE160), EC 3.1.2.22
   H2O + Palmitoyl-CoA (n-C16:0CoA) → CoA + H+ + Hexadecanoate (n-C16:0)  (cytosol)
   Genes: SEED_fig_6666666_289163_peg_965

72. Fatty-acid-CoA ligase (hexadecenoate transport via vectoral Co-A coupling) (FACOAL161t2pp)
   ATP [cytosol] + CoA [cytosol] + H+ [periplasm] + Hexadecenoate (n-C16:1) [periplasm] → AMP [cytosol] + H+ [cytosol] + Hexadecenoyl-CoA (n-C16:1CoA) [cytosol] + Diphosphate [cytosol]
   Genes: SEED_fig_6666666_289163_peg_12 or SEED_fig_6666666_289163_peg_1416

73. Fatty-acid-CoA thioesterase (hexadecenoate) (FACOAE161)
   H2O + Hexadecenoyl-CoA (n-C16:1CoA) → CoA + H+ + Hexadecenoate (n-C16:1)  (cytosol)
   Genes: SEED_fig_6666666_289163_peg_965

74. Fatty-acid-CoA ligase (octadecanoate transport via vectoral Co-A coupling) (FACOAL180t2pp)
   ATP [cytosol] + CoA [cytosol] + H+ [periplasm] + Octadecanoate (n-C18:0) [periplasm] → AMP [cytosol] + H+ [cytosol] + Diphosphate [cytosol] + Stearoyl-CoA (n-C18:0CoA) [cytosol]
   Genes: SEED_fig_6666666_289163_peg_12 or SEED_fig_6666666_289163_peg_1416

75. Fatty-acid-CoA thioesterase (octadecanoate) (FACOAE180), EC 3.1.2.2
   H2O + Stearoyl-CoA (n-C18:0CoA) → CoA + H+ + Octadecanoate (n-C18:0)  (cytosol)
   Genes: SEED_fig_6666666_289163_peg_965

76. Fatty-acid-CoA ligase (octadecenoate transport via vectoral Co-A coupling) (FACOAL181t2pp)
   ATP [cytosol] + CoA [cytosol] + H+ [periplasm] + Octadecenoate (n-C18:1) [periplasm] → AMP [cytosol] + H+ [cytosol] + Octadecenoyl-CoA (n-C18:1CoA) [cytosol] + Diphosphate [cytosol]
   Genes: SEED_fig_6666666_289163_peg_12 or SEED_fig_6666666_289163_peg_1416

77. Fatty-acid-CoA thioesterase (octadecenoate) (FACOAE181)
   H2O + Octadecenoyl-CoA (n-C18:1CoA) → CoA + H+ + Octadecenoate (n-C18:1)  (cytosol)
   Genes: SEED_fig_6666666_289163_peg_965

78. Fatty-acid-CoA ligase (hexanoate transport via vectoral Co-A coupling) (FACOAL60t2pp)
   ATP [cytosol] + CoA [cytosol] + H+ [periplasm] + Hexanoate (n-C6:0) [periplasm] → AMP [cytosol] + H+ [cytosol] + Hexanoyl-CoA (n-C6:0CoA) [cytosol] + Diphosphate [cytosol]
   Genes: SEED_fig_6666666_289163_peg_12 or SEED_fig_6666666_289163_peg_1416

79. Fatty-acid-CoA thioesterase (hexanoate) (FACOAE60)
   H2O + Hexanoyl-CoA (n-C6:0CoA) → CoA + H+ + Hexanoate (n-C6:0)  (cytosol)
   Genes: SEED_fig_6666666_289163_peg_965

80. Fatty-acid-CoA ligase (octanoate transport via vectoral Co-A coupling) (FACOAL80t2pp)
   ATP [cytosol] + CoA [cytosol] + H+ [periplasm] + Octanoate (n-C8:0) [periplasm] → AMP [cytosol] + H+ [cytosol] + Octanoyl-CoA (n-C8:0CoA) [cytosol] + Diphosphate [cytosol]
   Genes: SEED_fig_6666666_289163_peg_12 or SEED_fig_6666666_289163_peg_1416

81. Fatty-acid-CoA thioesterase (octanoate) (FACOAE80)
   H2O + Octanoyl-CoA (n-C8:0CoA) → CoA + H+ + Octanoate (n-C8:0)  (cytosol)
   Genes: SEED_fig_6666666_289163_peg_965

82. Glucosamine-1-phosphate N-acetyltransferase (G1PACT), EC 2.3.1.157
   Acetyl-CoA + D-Glucosamine 1-phosphate → N-Acetyl-D-glucosamine 1-phosphate + CoA + H+  (cytosol)
   Genes: SEED_fig_6666666_289163_peg_1966

83. UDP-N-acetylglucosamine diphosphorylase (UAGDP), EC 2.7.7.23
   N-Acetyl-D-glucosamine 1-phosphate + H+ + UTP → Diphosphate + UDP-N-acetyl-D-glucosamine  (cytosol)
   Genes: SEED_fig_6666666_289163_peg_1966

84. UDP-N-acetylglucosamine 1-carboxyvinyltransferase (UAGCVT), EC 2.5.1.7
   Phosphoenolpyruvate + UDP-N-acetyl-D-glucosamine → Phosphate + UDP-N-acetyl-3-O-(1-carboxyvinyl)-D-glucosamine  (cytosol)
   Genes: SEED_fig_6666666_289163_peg_3270

85. UDP-N-acetylenolpyruvoylglucosamine reductase (UAPGR), EC 1.3.1.98
   H+ + NADPH + UDP-N-acetyl-3-O-(1-carboxyvinyl)-D-glucosamine → NADP+ + UDP-N-acetylmuramate  (cytosol)
   Genes: SEED_fig_6666666_289163_peg_1662

86. UDP-N-acetylmuramoyl-L-alanine synthetase (UAMAS), EC 6.3.2.8
   L-Alanine + ATP + UDP-N-acetylmuramate → ADP + H+ + Phosphate + UDP-N-acetylmuramoyl-L-alanine  (cytosol)
   Genes: SEED_fig_6666666_289163_peg_2760

87. UDP-N-acetylmuramoyl-L-alanyl-D-glutamate synthetase (UAMAGS), EC 6.3.2.9
   ATP + D-Glutamate + UDP-N-acetylmuramoyl-L-alanine → ADP + H+ + Phosphate + UDP-N-acetylmuramoyl-L-alanyl-D-glutamate  (cytosol)
   Genes: SEED_fig_6666666_289163_peg_2757

88. UDP-N-acetylmuramoyl-L-alanyl-D-glutamyl-meso-2,6-diaminopimelate synthetase (UAAGDS), EC 6.3.2.13
   Meso-2,6-Diaminoheptanedioate + ATP + UDP-N-acetylmuramoyl-L-alanyl-D-glutamate → ADP + H+ + Phosphate + UDP-N-acetylmuramoyl-L-alanyl-D-gamma-glutamyl-meso-2,6-diaminopimelate  (cytosol)
   Genes: SEED_fig_6666666_289163_peg_2754

89. Glucose-1-phosphate thymidylyltransferase (G1PTT), EC 2.7.7.24
   DTTP + D-Glucose 1-phosphate + H+ → DTDPglucose + Diphosphate  (cytosol)
   Genes: SEED_fig_6666666_289163_peg_1533

90. DTDPglucose 4,6-dehydratase (TDPGDH), EC 4.2.1.46
   DTDPglucose → DTDP-4-dehydro-6-deoxy-D-glucose + H2O  (cytosol)
   Genes: SEED_fig_6666666_289163_peg_1530 or SEED_fig_6666666_289163_peg_166

91. DTDP-4-dehydrorhamnose 3,5-epimerase (TDPDRE), EC 5.1.3.13
   DTDP-4-dehydro-6-deoxy-D-glucose → DTDP-4-dehydro-6-deoxy-L-mannose  (cytosol)
   Genes: SEED_fig_6666666_289163_peg_1532

92. DTDP-4-dehydrorhamnose reductase (TDPDRR), EC 1.1.1.133
   DTDP-4-dehydro-6-deoxy-L-mannose + H+ + NADPH → DTDP-L-rhamnose + NADP+  (cytosol)
   Genes: SEED_fig_6666666_289163_peg_1531

93. UTP-glucose-1-phosphate uridylyltransferase (irreversible) (GALUi), EC 2.7.7.9
   D-Glucose 1-phosphate + H+ + UTP → Diphosphate + UDPglucose  (cytosol)
   Genes: SEED_fig_6666666_289163_peg_89

94. UDPglucose 6-dehydrogenase (UDPGD), EC 1.1.1.22
   H2O + 2 NAD+ + UDPglucose → 3 H+ + 2 NADH + UDP-D-glucuronate  (cytosol)
   Genes: SEED_fig_6666666_289163_peg_1528 or SEED_fig_6666666_289163_peg_3010

95. Glutamine-fructose-6-phosphate transaminase (GF6PTA), EC 2.6.1.16
   D-Fructose 6-phosphate + L-Glutamine → D-Glucosamine 6-phosphate + L-Glutamate  (cytosol)
   Genes: SEED_fig_6666666_289163_peg_1969 or SEED_fig_6666666_289163_peg_3805

96. Phosphoglucosamine mutase (PGAMT), EC 5.4.2.10
   D-Glucosamine 1-phosphate ⇌ D-Glucosamine 6-phosphate  (cytosol)
   Genes: SEED_fig_6666666_289163_peg_1073 or SEED_fig_6666666_289163_peg_628

97. Myo-inositol 1-phosphatase (MI1PP), EC 3.1.3.25
   H2O + 1D-myo-Inositol 1-phosphate → Myo-Inositol + Phosphate  (cytosol)
   Genes: SEED_fig_6666666_289163_peg_3040

98. Phospholipase A (phosphatidylglycerol) (PLIPA1)
   H2O + 0.02 Phosphatidylglycerol (Ecoli) → H+ + 0.36 Hexadecanoate (n-C16:0) + 0.07 Hexadecenoate (n-C16:1) + 0.5 Octadecenoate (n-C18:1) + 0.02 Tetradecanoate (n-C14:0) + 0.05 Tetradecenoate (n-C14:1) + 0.02 Acyl-glycerophosphoglycerol (E.coli)  (cytosol)
   Genes: SEED_fig_6666666_289163_peg_3083

99. Lysophospholipase L (acyl-glycerophosphoglycerol) (LPLIPA1)
   H2O + 0.02 Acyl-glycerophosphoglycerol (E.coli) → Glycerophosphoglycerol + H+ + 0.36 Hexadecanoate (n-C16:0) + 0.07 Hexadecenoate (n-C16:1) + 0.5 Octadecenoate (n-C18:1) + 0.02 Tetradecanoate (n-C14:0) + 0.05 Tetradecenoate (n-C14:1)  (cytosol)
   Genes: SEED_fig_6666666_289163_peg_2344

100. Phosphlipase A (phosphatidylethanolamine) (PLIPA2)
   H2O + 0.02 Phosphatidylethanolamine (ecoli) → H+ + 0.36 Hexadecanoate (n-C16:0) + 0.07 Hexadecenoate (n-C16:1) + 0.5 Octadecenoate (n-C18:1) + 0.02 Tetradecanoate (n-C14:0) + 0.05 Tetradecenoate (n-C14:1) + 0.02 Acyl-glycerophosphoethanolamine (E.coli)  (cytosol)
   Genes: SEED_fig_6666666_289163_peg_3083

101. Lysophospholipase L (acyl-glycerophosphoethanolamine) (LPLIPA2)
   H2O + 0.02 Acyl-glycerophosphoethanolamine (E.coli) → Sn-Glycero-3-phosphoethanolamine + H+ + 0.36 Hexadecanoate (n-C16:0) + 0.07 Hexadecenoate (n-C16:1) + 0.5 Octadecenoate (n-C18:1) + 0.02 Tetradecanoate (n-C14:0) + 0.05 Tetradecenoate (n-C14:1)  (cytosol)
   Genes: SEED_fig_6666666_289163_peg_2344

102. Undecaprenyl-diphosphatase (UDCPDP)
   H2O + Undecaprenyl diphosphate → H+ + Phosphate + Undecaprenyl phosphate  (cytosol)
   Genes: SEED_fig_6666666_289163_peg_3352

103. Undecaprenyl phosphate 4-amino-4-deoxy L-arabinose synthase (UPLA4NT)
   Undecaprenyl phosphate + Uridine 5''-diphospho-{beta}-4-deoxy-4-amino-L-arabinose → Undecaprenyl phosphate-4-amino-4-deoxy-L-arabinose + UDP  (cytosol)

104. GDP-mannose phyrophosphatase (GDPMNP), EC 3.6.1.21
   GDP-D-mannose + H2O → GMP + 2 H+ + D-Mannose 1-phosphate  (cytosol)

105. Mannose-1-phosphate guanylyltransferase (GDP) (MAN1PT2), EC 2.7.7.22
   GDP + H+ + D-Mannose 1-phosphate → GDP-D-mannose + Phosphate  (cytosol)
   Genes: SEED_fig_6666666_289163_peg_1033 or SEED_fig_6666666_289163_peg_195